Glycerophospholipid metabolism in Eggerthella sp. CAG:298 (metagenomic species pangenome msp_0584)
Subsystem of Gut microbiome atlas model msp_0584, a genome-scale metabolic model of Eggerthella sp. CAG:298 (metagenomic species pangenome msp_0584). It holds 10 reactions.
The model file names no subsystems; reactions are grouped by the subsystem or pathway that their identifiers have in BiGG, VMH, KEGG or MetaCyc, so a group may be only a fragment of its pathway.

reaction | equation | compartment | EC | gene rule | PMID
sn-Glycero-3-phosphocholine glycerophosphohydrolase | H2O + Glycerophosphocholine -> Glycerol-3-phosphate + Choline | cytosol | 3.1.4.2, 3.1.4.46 | - | -
sn-Glycerol-3-phosphate:(acceptor) 2-oxidoreductase | FAD + Glycerol-3-phosphate <-> Glycerone-phosphate + FADH2 | cytosol | 1.1.99.5 | - | -
sn-Glycerol-3-phosphate:NAD+ 2-oxidoreductase | NADH + H+ + Glycerone-phosphate -> NAD + Glycerol-3-phosphate | cytosol | 1.1.1.8, 1.1.1.94, 1.1.1.261 | - | -
CDPdiacylglycerol:sn-glycerol-3-phosphate 3-phosphatidyltransferase | Glycerol-3-phosphate + CDP-diacylglycerol -> CMP + Phosphatidylglycerophosphate | cytosol | 2.7.8.5 | - | -
Phosphatidylglycerophosphate phosphohydrolase | H2O + Phosphatidylglycerophosphate -> Phosphate + H+ + Phosphatidylglycerol | cytosol | 3.1.3.27 | - | -
rxn06081 | CDP-diacylglycerol + Phosphatidylglycerol -> CMP + Cardiolipin | cytosol | 2.7.8.- | - | -
cardiolipin synthase | 2 Phosphatidylglycerol <-> Glycerol + Cardiolipin | cytosol | 2.7.8.- | - | -
sn-Glycero-3-phosphoethanolamine glycerophosphohydrolase | H2O + Glycerophosphoethanolamine -> Glycerol-3-phosphate + Aminoethanol | cytosol | 3.1.4.2, 3.1.4.46 | - | -
CTP:phosphatidate cytidyltransferase | CTP + 1,2-diacyl-sn-glycerol 3-phosphate <-> PPi + CDP-diacylglycerol | cytosol | 2.7.7.41 | - | -
Phosphatidylethanolamine 1-acylhydrolase | H2O + Phosphatidylethanolamine -> Carboxylic acid + H+ + L-1-Lysophosphatidylethanolamine | cytosol | 3.1.1.32 | - | -